Vitamins and Cofactor Biosynthesis in an organism or community that the file does not name
Subsystem of SRR9206349.asm1 (Gibbons-Lab/2021_microbiome_course_data), a genome-scale metabolic model of an organism or community that the file does not name. It holds 5 reactions and 3 genes.
The model file names no subsystems; reactions are grouped by the subsystem or pathway that their identifiers have in BiGG, VMH, KEGG or MetaCyc, so a group may be only a fragment of its pathway.

reaction | equation | compartment | EC | gene rule | PMID
Hydroxymethylpyrimidine kinase (CTP) | 4-Amino-5-hydroxymethyl-2-methylpyrimidine + CTP => 4-Amino-2-methyl-5-phosphomethylpyrimidine + CDP + H+ | cytosol | - | k141_108_24 | -
Hydroxymethylpyrimidine kinase (UTP) | 4-Amino-5-hydroxymethyl-2-methylpyrimidine + UTP => 4-Amino-2-methyl-5-phosphomethylpyrimidine + H+ + UDP | cytosol | - | k141_108_24 | -
Hydroxymethylpyrimidine kinase (GTP) | 4-Amino-5-hydroxymethyl-2-methylpyrimidine + GTP => 4-Amino-2-methyl-5-phosphomethylpyrimidine + GDP + H+ | cytosol | - | k141_108_24 | -
5,10-methylenetetrahydrofolate reductase (FADH2) | FADH2 + H+ + 5,10-Methylenetetrahydrofolate => 5-Methyltetrahydrofolate + FAD | cytosol | 1.7.99.5 | k141_80_64 | -
Phosphopantothenate-cysteine ligase | D-4'-Phosphopantothenate + CTP + L-Cysteine => N-((R)-4-Phosphopantothenoyl)-L-cysteine + CDP + H+ + Phosphate | cytosol | 6.3.2.5 | k141_148_6 | -

Genes: k141_108_24, k141_80_64, k141_148_6